Pantothenate and CoA biosynthesis in Leptospira borgpetersenii
Subsystem of 174.80 (emmamglass/PATHGENN), a genome-scale metabolic model of Leptospira borgpetersenii. It holds 14 reactions and 17 genes.
The model file names no subsystems; reactions are grouped by the subsystem or pathway that their identifiers have in BiGG, VMH, KEGG or MetaCyc, so a group may be only a fragment of its pathway.
Identifiers like lbj:LBJ_0491 are KEGG genes, often of other species, which seem to stand in for this genome's matching genes.

1. ATP:pantothenate 4'-phosphotransferase, EC 2.7.1.33, 2.7.1.34
   Pantetheine + ATP ⇌ Phosphopantetheine + ADP + H+  (cytosol)
   Genes: lbj:LBJ_0491

2. Dephospho-CoA nucleotidohydrolase, EC 3.6.1.9
   H2O + Dephospho-CoA ⇌ Phosphopantetheine + AMP + 2 H+  (cytosol)
   Genes: bsun:A4G13_10170

3. Pantetheine-Phosphate Adenylyltransferase, EC 2.7.7.3
   ATP + Phosphopantetheine → PPi + Dephospho-CoA  (cytosol)
   Genes: lbj:LBJ_2884

4. Dephospho-Coa Kinase, EC 2.7.1.24
   Dephospho-CoA + ATP → ADP + CoA + H+  (cytosol)
   Genes: lmay:DPV73_08980 or amo:Anamo_1411

5. ATP:pantothenate 4'-phosphotransferase, EC 2.7.1.33
   PAN + ATP ⇌ 4-phosphopantothenate + ADP + H+  (cytosol)
   Genes: lbj:LBJ_0491

6. (R)-4'-Phosphopantothenate:L-Cysteine Ligase, EC 6.3.2.5
   4-phosphopantothenate + CTP + L-Cysteine → PPi + CMP + 2 H+ + (R)-4'-Phosphopantothenoyl-L-cysteine  (cytosol)
   Genes: lbj:LBJ_0391

7. ATP:pantothenate 4'-phosphotransferase, EC 2.7.1.33
   N-Pantothenoylcysteine + ATP ⇌ (R)-4'-Phosphopantothenoyl-L-cysteine + ADP + H+  (cytosol)
   Genes: lbj:LBJ_0491

8. N-[(R)-4'-Phosphopantothenoyl]-L-cysteine carboxy-lyase, EC 4.1.1.36
   (R)-4'-Phosphopantothenoyl-L-cysteine + H+ → CO2 + Phosphopantetheine  (cytosol)
   Genes: lbl:LBL_2685

9. (R)-Pantoate:NADP+ 2-oxidoreductase, EC 1.1.1.169
   Pantoate + NADP ⇌ 2-Dehydropantoate + NADPH + H+  (cytosol)
   Genes: lbl:LBL_2834 or sdz:Asd1617_00381

10. 3-CH3-2-OXOBUTANOATE-OH-CH3-XFER-RXN, EC 2.1.2.11
   H2O + 3-Methyl-2-oxobutanoate + 5-10-Methylenetetrahydrofolate ⇌ Tetrahydrofolate + 2-Dehydropantoate  (cytosol)
   Genes: lbl:LBL_2729

11. Acetolactate Synthase, EC 2.2.1.6
   2 Pyruvate + H+ → ALCTT + CO2  (cytosol)
   Genes: lbj:LBJ_1077 or rub:GBA63_11955 or lbj:LBJ_1076

12. 2,3-Dihydroxy-3-Methylbutanoate:Nadp+ Oxidoreductase (Isomerizing), EC 1.1.1.86
   NADPH + H+ + ALCTT ⇌ NADP + 2,3-Dihydroxy-isovalerate  (cytosol)
   Genes: lbj:LBJ_2914

13. 2,3-Dihydroxy-3-methylbutanoate hydro-lyase, EC 4.2.1.9
   2,3-Dihydroxy-isovalerate → H2O + 3-Methyl-2-oxobutanoate  (cytosol)
   Genes: lbj:LBJ_2063

14. CoA:apo-[acyl-carrier-protein] pantetheinephosphotransferase, EC 2.7.8.-, 2.7.8.7
   apo-ACP + CoA ⇌ Adenosine 3-5-bisphosphate + ACP  (cytosol)
   Genes: nci:NCTC10296_00707 or lbj:LBJ_0900

Genes: lmay:DPV73_08980, amo:Anamo_1411, bsun:A4G13_10170, lbj:LBJ_0491, lbl:LBL_2834, sdz:Asd1617_00381, lbl:LBL_2685, lbj:LBJ_1077, rub:GBA63_11955, lbj:LBJ_1076, lbj:LBJ_0391, lbj:LBJ_2063, lbj:LBJ_2884, lbl:LBL_2729, lbj:LBJ_2914, nci:NCTC10296_00707, lbj:LBJ_0900